Reactions with no subsystem in an organism or community that the file does not name (part 96 of 167)
Subsystem of consensus_com (YunliEricHsieh/IMIC), a genome-scale metabolic model of an organism or community that the file does not name. It holds 47517 reactions and 12005 genes.

- MNXM737787 => H2O + MNXM734499 in the cytosol_1. MNXR104344_c1, encoded by HLX43_01535 or HLX43_06050 or HLX43_09910 or HLX43_14900.
- H2O + MNXM734499 => MNXM23 + MNXM729302 in the cytosol_1. MNXR94778_c1, encoded by HLX43_00620 or HLX43_04845 or HLX43_04850 or HLX43_09735.
- H2O + MNXM734499 => MNXM737787 in the cytosol_1. MNXR104344_c1_r, encoded by HLX43_00370 or HLX43_01005 or HLX43_09685 or HLX43_12655.
- MNXM123 + MNXM737787 => H2O + MNXM729663 in the cytosol_1. MNXR147209_c1, encoded by HLX43_00610 or HLX43_15615.
- H2O + MNXM729663 => MNXM159 + MNXM729302 + MNXM738068 in the cytosol_1. MNXR151548_c1, encoded by HLX43_12235.
- MNXM738068 + MNXM727657 => MNXM1 + MNXM124865 + MNXM1105116 in the cytosol_1. MNXR147877_c1, encoded by HLX43_12145.
- MNXM124865 + MNXM739517 => MNXM26 + MNXM123 in the cytosol_1. MNXR152924_c1, encoded by HLX43_00615 or HLX43_15610.
- H2O + MNXM123 => MNXM1 + MNXM159 + MNXM729302 + MNXM124865 in the cytosol_1. MNXR106902_c1, encoded by HLX43_00620 or HLX43_01005 or HLX43_04845 or HLX43_04850 or HLX43_09735.
- MNXM124865 + MNXM820 => MNXM123 + MNXM25 in the cytosol_1. MNXR104382_c1, encoded by HLX51_13405 and HLX51_04885.
- MNXM123 + MNXM289 => MNXM738804 + MNXM464 in the cytosol_1. MNXR96250_c1, encoded by HLX43_00615 or HLX43_11560 or HLX43_15610.
- MNXM738804 => MNXM1275 in the cytosol_1. MNXR106628_c1, encoded by HLX43_05205.
- MNXM1275 => MNXM738804 in the cytosol_1. MNXR106628_c1_r, encoded by HLX43_03190 or HLX43_04890 or HLX43_05635 or HLX43_05925.
- MNXM738804 => MNXM652 + MNXM1454 in the cytosol_1. MNXR112155_c1, encoded by HLX43_12655.
- H2O + MNXM1454 => MNXM159 + MNXM729302 in the cytosol_1. MNXR112157_c1, encoded by HLX43_06810.
- MNXM652 + MNXM1454 => MNXM738804 in the cytosol_1. MNXR112155_c1_r, encoded by HLX43_12655.
- MNXM29 + MNXM738804 => H2O + MNXM1093061 in the cytosol_1. MNXR154657_c1_r, no gene assigned.
- H2O + MNXM1093061 => MNXM29 + MNXM738804 in the cytosol_1. MNXR154657_c1, encoded by HLX43_04100 or HLX43_14615 or HLX43_14645 or HLX43_16170 or (HLX43_09050 and HLX43_16170).
- MNXM37 + MNXM29 => H2O + MNXM1093059 in the cytosol_1. MNXR154653_c1_r, encoded by HLX43_14645.
- H2O + MNXM1093059 => MNXM37 + MNXM29 in the cytosol_1. MNXR154653_c1, encoded by HLX43_14645.
- MNXM741173 + MNXM29 => H2O + MNXM8667 in the cytosol_1. MNXR137140_c1_r, encoded by HLX43_14645.
- H2O + MNXM8667 => MNXM741173 + MNXM29 in the cytosol_1. MNXR137140_c1, encoded by HLX43_14645.
- MNXM1108206 + MNXM29 => H2O + MNXM731366 in the cytosol_1. MNXR140947_c1_r, encoded by HLX51_00250.
- H2O + MNXM731366 => MNXM1108206 + MNXM29 in the cytosol_1. MNXR140947_c1, encoded by HLX51_02335.
- MNXM1108206 + MNXM276 => MNXM738804 + MNXM46 in the cytosol_1. MNXR105129_c1, encoded by HLX43_00920 or HLX43_05740.
- MNXM20 + MNXM738804 => MNXM741173 + MNXM276 in the cytosol_1. MNXR95923_c1_r, encoded by HLX43_09615 or HLX43_12310.
- MNXM741173 + MNXM276 => MNXM20 + MNXM738804 in the cytosol_1. MNXR95923_c1, encoded by HLX43_09615 or HLX43_12310.
- MNXM20 + MNXM644 => MNXM1 + H2O + MNXM741173 + MNXM480 in the cytosol_1. MNXR97144_c1, encoded by HLX43_09605 and HLX43_09610 or HLX43_14745.
- MNXM741173 + MNXM541 => MNXM20 + MNXM1094062 in the cytosol_1. MNXR162393_c1, encoded by HLX43_09505.
- H2O + MNXM1094062 => MNXM9 + MNXM737787 in the cytosol_1. MNXR162386_c1, encoded by HLX43_06270.
- MNXM737787 + MNXM730763 => H2O + MNXM741553 + MNXM739946 in the cytosol_1. MNXR146414_c1, encoded by HLX43_00695 or HLX43_04840.
- MNXM37 + MNXM145 + MNXM739946 => MNXM1 + 3 H2O + MNXM741173 + MNXM9 + MNXM161 in the cytosol_1. MNXR146193_c1, encoded by HLX51_13980.
- MNXM3 + MNXM741173 + MNXM255 => MNXM1 + MNXM40333 + MNXM9 + MNXM3307 in the cytosol_1. MNXR107069_c1, encoded by HLX43_02530.
- MNXM40333 + MNXM344 => MNXM3 + MNXM436 in the cytosol_1. MNXR96118_c1_r, encoded by HLX43_12145.
- MNXM3 + MNXM458 => MNXM40333 + MNXM2105 in the cytosol_1. MNXR96349_c1, encoded by HLX43_09315 or HLX43_11335 or HLX43_11650 or (HLX43_11650 and HLX43_13890) or (HLX43_13890 and HLX43_13895) or (HLX43_06165 and HLX43_13890 and HLX43_13895).
- MNXM727276 + MNXM2105 => MNXM9 + MNXM1104300 in the cytosol_1. MNXR145910_c1_r, encoded by HLX43_03195.
- MNXM9 + MNXM142 => H2O + MNXM1492 in the cytosol_1. MNXR103332_c1_r, encoded by HLX43_11855.
- MNXM9 + MNXM1104207 => MNXM761 + MNXM1103205 in the cytosol_1. MNXR188732_c1_r, encoded by HLX43_10375.
- MNXM9 + MNXM6921 => MNXM1103205 + MNXM1993 in the cytosol_1. MNXR111790_c1_r, encoded by HLX43_10375.
- MNXM9 + MNXM6122 => MNXM1108138 + MNXM1993 in the cytosol_1. MNXR150189_c1_r, encoded by HLX43_11540.
- MNXM386 + MNXM1108138 => MNXM9 + MNXM420 in the cytosol_1. MNXR146568_c1_r, encoded by HLX43_12235.
- MNXM1103553 + MNXM420 => MNXM1 + MNXM1103285 + MNXM257 in the cytosol_1. MNXR189506_c1, encoded by HLX43_11990.
- MNXM40333 + MNXM452 => MNXM3 + MNXM572 in the cytosol_1. MNXR101938_c1_r, encoded by HLX43_12145.
- H2O + 2 MNXM3 + MNXM60 + MNXM37 => 2 MNXM1 + 2 MNXM40333 + MNXM741173 + MNXM9 + MNXM138 in the cytosol_1. MNXR96485_c1, encoded by HLX43_01480 or HLX43_14510.
- MNXM40333 + MNXM360 => MNXM3 + MNXM411 in the cytosol_1. MNXR101939_c1_r, encoded by HLX43_12145.
- MNXM3 + MNXM730948 => MNXM1 + MNXM40333 + MNXM1641 in the cytosol_1. MNXR153163_c1, no gene assigned.
- MNXM1641 => MNXM1103302 + MNXM1168 in the cytosol_1. MNXR188381_c1, no gene assigned.
- MNXM40333 + MNXM286 => MNXM3 + MNXM735047 in the cytosol_1. MNXR101940_c1_r, encoded by HLX43_12145.
- MNXM3 + MNXM432 => MNXM40333 + MNXM735047 in the cytosol_1. MNXR96117_c1, encoded by HLX43_09195.
- MNXM40333 + MNXM1103428 => MNXM3 + MNXM1104559 in the cytosol_1. MNXR189751_c1_r, encoded by HLX43_05090.
- MNXM3 + MNXM1092762 => MNXM1 + MNXM40333 + MNXM1094071 in the cytosol_1. MNXR155567_c1, encoded by HLX43_15045.
- H2O + MNXM1094071 => MNXM9 + MNXM1092762 in the cytosol_1. MNXR160224_c1, no gene assigned.
- MNXM40333 + MNXM729018 => MNXM3 + MNXM735704 in the cytosol_1. MNXR146894_c1_r, encoded by HLX43_13715.
- MNXM2902 + MNXM3 => MNXM1 + MNXM40333 + MNXM737414 in the cytosol_1. MNXR97092_c1, encoded by HLX43_15045.
- MNXM40333 + MNXM728062 => MNXM3 + MNXM2174 in the cytosol_1. MNXR145773_c1_r, encoded by HLX43_04915 or HLX43_04920.
- MNXM3 + MNXM2174 => MNXM40333 + MNXM728062 in the cytosol_1. MNXR145773_c1, encoded by HLX43_04915 or HLX43_04920.
- MNXM40333 + MNXM4296 => MNXM1 + MNXM3 + MNXM1137660 in the cytosol_1. MNXR108581_c1_r, encoded by HLX43_00860 or HLX43_04200.
- MNXM4217 + MNXM3 => MNXM1 + MNXM40333 + MNXM737489 in the cytosol_1. MNXR97098_c1, encoded by HLX43_01070 or HLX43_10445 or HLX43_14875.
- MNXM40333 + MNXM6057 => MNXM3 + MNXM734512 in the cytosol_1. MNXR149349_c1_r, encoded by HLX43_04915 or HLX43_04920.
- MNXM3 + MNXM736654 => MNXM40333 + MNXM436 in the cytosol_1. MNXR153326_c1, encoded by HLX43_09190.
- MNXM40333 + MNXM1107828 => MNXM3 + MNXM738571 in the cytosol_1. MNXR147576_c1_r, encoded by HLX43_09430.
- MNXM3 + MNXM733934 => MNXM83 + MNXM40333 + MNXM13 + MNXM9 in the cytosol_1. MNXR153392_c1, encoded by HLX43_08390 or HLX43_14105.
- MNXM40333 + MNXM93334 => MNXM3 + MNXM93335 in the cytosol_1. MNXR135312_c1_r, encoded by HLX43_12730 and HLX43_12740.
- MNXM3 + MNXM731178 => MNXM1 + MNXM40333 + MNXM732594 in the cytosol_1. MNXR151238_c1, encoded by HLX43_12965 and HLX43_12970 and HLX43_12975 and HLX43_12980.
- MNXM83 + MNXM40333 => MNXM1 + MNXM3 + MNXM11919 in the cytosol_1. MNXR113468_c1_r, encoded by HLX43_15405.
- MNXM3 + MNXM1104787 => MNXM1 + MNXM40333 + MNXM1106095 in the cytosol_1. MNXR147510_c1, encoded by HLX43_12300 or HLX43_15965 or (HLX43_09770 and HLX43_09775) or (HLX43_09770 and HLX43_11870) or (HLX43_09770 and HLX43_11875) or (HLX43_09770 and HLX43_11880) or (HLX43_09770 and HLX43_15965) or (HLX43_07785 and HLX43_09775 and HLX43_15965) or (HLX43_09770 and HLX43_09775 and HLX43_15965) or (HLX43_12535 and HLX43_12540 and HLX43_12545).
- MNXM3 + MNXM1103553 => MNXM1 + MNXM728294 + MNXM1561 in the cytosol_1. MNXR188173_c1, spontaneous (no gene).
- H2O + MNXM1561 => MNXM11 + MNXM1103553 in the cytosol_1. MNXR188101_c1, encoded by HLX43_04145 or HLX43_04485 or HLX43_08865 or HLX43_09285.
- MNXM1103553 => MNXM11 + MNXM731192 in the cytosol_1. MNXR189648_c1, encoded by HLX43_11540.
- H2O + MNXM731192 => MNXM1 + MNXM1101285 in the cytosol_1. MNXR189614_c1, encoded by HLX43_04765 and HLX43_04770 and HLX43_04775 and HLX43_04780.
- MNXM1103553 + MNXM1104899 => MNXM1 + MNXM1103285 + MNXM1104391 in the cytosol_1. MNXR189588_c1, encoded by HLX43_04075 or HLX43_04080 or (HLX43_04075 and HLX43_04080).
- MNXM8 + MNXM1103553 => MNXM1 + MNXM5 + MNXM1103285 in the cytosol_1. MNXR188483_c1, encoded by HLX43_09630.
- H2O + MNXM1103553 => MNXM1 + MNXM9 + MNXM1103285 in the cytosol_1. MNXR188537_c1, encoded by HLX43_00215.
- H2O + MNXM1103553 => MNXM1 + MNXM11 + MNXM1101285 in the cytosol_1. MNXR188543_c1, encoded by HLX43_00215 or HLX43_07765.
- MNXM1103553 + MNXM741334 => H2O + MNXM729076 + MNXM344 in the cytosol_1. MNXR146342_c1, encoded by HLX43_01500.
- MNXM1103104 + MNXM344 => MNXM1 + MNXM1104823 + MNXM436 in the cytosol_1. MNXR190906_c1, encoded by HLX43_11825.
- H2O + MNXM436 => 2 MNXM1 + MNXM9 + MNXM736654 in the cytosol_1. MNXR145771_c1, encoded by HLX43_04355 or HLX43_05430.
- H2O + MNXM736654 => MNXM9 + MNXM647 in the cytosol_1. MNXR145799_c1, encoded by HLX43_08630.
- MNXM1104207 + MNXM344 => MNXM1 + MNXM1103302 + MNXM436 in the cytosol_1. MNXR190904_c1, no gene assigned.
- H2O + MNXM344 => MNXM1 + MNXM9 + MNXM436 in the cytosol_1. MNXR102044_c1, no gene assigned.
- MNXM1103553 + MNXM1107623 => H2O + MNXM1105927 + MNXM344 in the cytosol_1. MNXR162602_c1, encoded by HLX43_11770.
- MNXM1103553 + MNXM727502 => H2O + MNXM727218 + MNXM344 in the cytosol_1. MNXR104074_c1, encoded by HLX43_01495 or HLX43_02770 or HLX43_05605.
- H2O + MNXM1103553 => MNXM1 + MNXM1103590 in the cytosol_1. MNXR189537_c1, encoded by HLX43_03100.
- 3 H2O + MNXM1103553 => 2 MNXM1 + 2 MNXM9 + MNXM2470 in the cytosol_1. MNXR110978_c1, no gene assigned.
- MNXM1103553 + MNXM92760 => MNXM1 + MNXM11 + MNXM92324 in the cytosol_1. MNXR108458_c1, encoded by HLX43_02320 or HLX43_02740 or HLX43_11280 and HLX43_07670.
- MNXM1102072 + MNXM92324 => MNXM1102167 + MNXM92449 in the cytosol_1. MNXR108440_c1, encoded by HLX43_04765 or HLX43_06740 or HLX43_13245.
- MNXM1103553 + MNXM1106057 => MNXM11 + MNXM1104188 in the cytosol_1. MNXR145509_c1, encoded by HLX51_03385 and HLX51_01135 and HLX51_08370 and HLX51_03995 and HLX51_08995 and HLX51_10030 and HLX51_05920 and HLX51_02470 and HLX51_11335 and HLX51_05910 or HLX51_01095.
- MNXM1103553 + MNXM1102072 + MNXM36 => MNXM1 + MNXM738804 + MNXM1103313 + MNXM1100966 + MNXM8975 in the cytosol_1. MNXR122271_c1, encoded by HLX51_05485.
- MNXM29 + MNXM738804 => H2O + MNXM55287 in the cytosol_1. MNXR123343_c1_r, encoded by HLX51_00250.
- H2O + MNXM55287 => MNXM29 + MNXM738804 in the cytosol_1. MNXR123343_c1, encoded by HLX51_00250.
- MNXM29 + MNXM741664 => H2O + MNXM739791 in the cytosol_1. MNXR152181_c1_r, encoded by HLX51_00250.
- H2O + MNXM739791 => MNXM29 + MNXM741664 in the cytosol_1. MNXR152181_c1, encoded by HLX51_08910 and HLX51_10945.
- MNXM1105732 + MNXM29 => H2O + MNXM15783 in the cytosol_1. MNXR123346_c1_r, encoded by HLX51_00250.
- H2O + MNXM15783 => MNXM1105732 + MNXM29 in the cytosol_1. MNXR123346_c1, encoded by HLX51_00250.
- MNXM1105732 + MNXM12354 => H2O + MNXM163857 in the cytosol_1. MNXR134413_c1_r, encoded by HLX43_12845.
- H2O + MNXM163857 => MNXM1105732 + MNXM12354 in the cytosol_1. MNXR134413_c1, encoded by HLX43_12845.
- MNXM1105732 + MNXM434 => MNXM23 + MNXM282 in the cytosol_1. MNXR109738_c1_r, encoded by HLX43_00435 or HLX43_00890 or HLX43_03495 or HLX43_06905 or HLX43_07320.
- MNXM735438 + MNXM1107623 + MNXM282 => MNXM1 + H2O + MNXM1105927 + MNXM726339 + MNXM2212 in the cytosol_1. MNXR192428_c1, encoded by HLX43_02715 or HLX43_10215.
- MNXM1105732 + MNXM142 => H2O + MNXM8264 in the cytosol_1. MNXR137144_c1_r, encoded by HLX51_00250.
- H2O + MNXM8264 => MNXM1105732 + MNXM142 in the cytosol_1. MNXR137144_c1, encoded by HLX51_00250.
- MNXM37 + MNXM1105732 => H2O + MNXM40495 in the cytosol_1. MNXR123345_c1_r, encoded by HLX51_14110.
- H2O + MNXM40495 => MNXM37 + MNXM1105732 in the cytosol_1. MNXR123345_c1, encoded by HLX51_11375.
- MNXM1105732 + MNXM1107769 => H2O + MNXM40496 in the cytosol_1. MNXR123347_c1_r, encoded by HLX51_13125 and HLX51_10805 or HLX51_01090 and HLX51_12170 or HLX51_10900.
- H2O + MNXM40496 => MNXM1105732 + MNXM1107769 in the cytosol_1. MNXR123347_c1, encoded by HLX51_07605 and HLX51_07600.
- MNXM337 + MNXM37 => MNXM1 + MNXM23 + MNXM741173 + MNXM188 in the cytosol_1. MNXR95843_c1, encoded by HLX43_10520 and HLX43_10525.
- MNXM741173 + MNXM817 => MNXM730 + MNXM741175 in the cytosol_1. MNXR102221_c1, encoded by HLX43_11855.
- MNXM3 + MNXM741173 + MNXM33047 => MNXM1 + MNXM40333 + MNXM9 + MNXM723237 in the cytosol_1. MNXR135408_c1, encoded by HLX43_08160.
- MNXM3 + MNXM741173 + MNXM90886 => MNXM1 + MNXM11 + MNXM728294 + MNXM731037 in the cytosol_1. MNXR145083_c1, encoded by HLX43_15110.
- MNXM741173 + MNXM1103553 + MNXM1106054 => MNXM1 + MNXM9 + MNXM1103285 + MNXM1106039 in the cytosol_1. MNXR192591_c1, encoded by HLX51_11565.
- MNXM741173 + MNXM1103553 + MNXM1106039 => MNXM1 + MNXM9 + MNXM1103285 + MNXM1106084 in the cytosol_1. MNXR192593_c1, encoded by HLX51_00245.
- MNXM244 + MNXM741173 => MNXM20 + MNXM144 in the cytosol_1. MNXR95862_c1_r, no gene assigned.
- MNXM20 + MNXM733010 => MNXM741173 + MNXM1106168 in the cytosol_1. MNXR148083_c1, encoded by HLX43_02745 or HLX43_11275.
- MNXM741173 + MNXM1106168 => MNXM20 + MNXM733010 in the cytosol_1. MNXR148083_c1_r, encoded by HLX43_02745 or HLX43_11275.
- MNXM20 + MNXM759 => MNXM741173 + MNXM1514 in the cytosol_1. MNXR102169_c1, encoded by HLX51_04255.
- MNXM741173 + MNXM1514 => MNXM20 + MNXM759 in the cytosol_1. MNXR102169_c1_r, encoded by HLX51_01045.
- H2O + MNXM20 + MNXM1104266 => MNXM1 + MNXM727276 + MNXM1104627 in the cytosol_1. MNXR188216_c1_r, encoded by HLX43_02165.
- MNXM1104627 => H2O + MNXM920 in the cytosol_1. MNXR188379_c1, encoded by HLX43_14040.
- H2O + MNXM920 => MNXM1104627 in the cytosol_1. MNXR188379_c1_r, encoded by HLX43_14040.
- H2O + MNXM920 => MNXM984 in the cytosol_1. MNXR100552_c1_r, encoded by HLX43_04205.
- MNXM8 + MNXM984 => MNXM10 + MNXM13 + MNXM263 in the cytosol_1. MNXR107239_c1, encoded by HLX43_04330 or HLX43_09615.
- MNXM741173 + MNXM263 => MNXM20 + MNXM268 in the cytosol_1. MNXR95160_c1_r, encoded by HLX43_09525 or HLX43_10910.
- MNXM20 + MNXM840 => MNXM741173 + MNXM361 in the cytosol_1. MNXR97074_c1_r, encoded by HLX43_00890 or HLX43_03495 or HLX43_07320.
- MNXM741173 => MNXM331 in the cytosol_1. MNXR100288_c1_r, encoded by HLX43_06795.
- MNXM331 => MNXM741173 in the cytosol_1. MNXR100288_c1, encoded by HLX43_01335.
- MNXM741173 + MNXM732866 => MNXM20 + MNXM199 in the cytosol_1. MNXR96230_c1_r, no gene assigned.
- MNXM741173 + MNXM404 => MNXM20 + MNXM1106761 in the cytosol_1. MNXR192686_c1_r, encoded by HLX43_05930.
- MNXM3 + MNXM1106761 + MNXM90880 => MNXM1 + MNXM11 + MNXM728294 + MNXM739507 in the cytosol_1. MNXR145432_c1, encoded by HLX43_16100.
- MNXM29 + MNXM1106761 => H2O + MNXM126241 in the cytosol_1. MNXR191114_c1_r, encoded by HLX51_00250.
- H2O + MNXM126241 => MNXM29 + MNXM1106761 in the cytosol_1. MNXR191114_c1, encoded by HLX51_00250.
- MNXM37 + MNXM29 => H2O + MNXM55276 in the cytosol_1. MNXR123351_c1_r, encoded by HLX51_12610.
- H2O + MNXM55276 => MNXM37 + MNXM29 in the cytosol_1. MNXR123351_c1, encoded by HLX51_12610.
- MNXM738068 + MNXM29 => H2O + MNXM737701 in the cytosol_1. MNXR137157_c1_r, encoded by HLX51_00250.
- H2O + MNXM737701 => MNXM738068 + MNXM29 in the cytosol_1. MNXR137157_c1, encoded by HLX51_00250.
- MNXM75 + MNXM29 => MNXM142 in the cytosol_1. MNXR104833_c1_r, encoded by HLX51_04440.
- MNXM3 + MNXM142 + MNXM90883 => 2 MNXM1 + MNXM11 + MNXM728294 + MNXM741236 in the cytosol_1. MNXR146548_c1, encoded by HLX43_13095.
- MNXM142 => MNXM75 + MNXM29 in the cytosol_1. MNXR104833_c1, encoded by HLX51_04440.
- MNXM75 + MNXM29 => MNXM2125 in the cytosol_1. MNXR104834_c1_r, encoded by HLX51_10730.
- MNXM2125 => MNXM75 + MNXM29 in the cytosol_1. MNXR104834_c1, encoded by HLX51_10730.
- MNXM75 + MNXM739946 => MNXM732594 in the cytosol_1. MNXR153401_c1_r, encoded by HLX43_09350.
- MNXM732594 => MNXM75 + MNXM739946 in the cytosol_1. MNXR153401_c1, encoded by HLX43_09350.
- MNXM77 + MNXM739946 => MNXM1106095 in the cytosol_1. MNXR153519_c1_r, encoded by HLX43_07905.
- MNXM77 + MNXM739946 => MNXM1103932 in the cytosol_1. MNXR146532_c1_r, encoded by HLX43_08665.
- MNXM1103932 => MNXM77 + MNXM739946 in the cytosol_1. MNXR146532_c1, encoded by HLX43_13070.
- MNXM735090 + MNXM739946 => MNXM730763 in the cytosol_1. MNXR151536_c1_r, encoded by HLX43_11855.
- MNXM730763 => MNXM739945 + MNXM735090 in the cytosol_1. MNXR151535_c1, encoded by HLX43_00265 or HLX43_03370 or HLX43_03375 or HLX43_12765.
- MNXM1107898 + MNXM739945 => MNXM258 + MNXM186 in the cytosol_1. MNXR146555_c1_r, encoded by HLX43_10375.
- MNXM186 => MNXM901 in the cytosol_1. MNXR103434_c1_r, no gene assigned.
- MNXM901 => MNXM186 in the cytosol_1. MNXR103434_c1, no gene assigned.
- MNXM186 => MNXM145 in the cytosol_1. MNXR104083_c1_r, encoded by HLX43_01920 or HLX43_02845 or HLX43_05955.
- MNXM145 => MNXM1 + MNXM39 + MNXM1102295 in the cytosol_1. MNXR190887_c1, encoded by HLX43_15420.
- MNXM618 + MNXM39 => MNXM291 + MNXM738242 in the cytosol_1. MNXR99616_c1_r, encoded by HLX43_12040.
- MNXM291 + MNXM738242 => MNXM618 + MNXM39 in the cytosol_1. MNXR99616_c1, encoded by HLX43_15420.
- MNXM145 => MNXM1104056 in the cytosol_1. MNXR189850_c1_r, no gene assigned.
- MNXM145 => MNXM1137677 in the cytosol_1. MNXR95132_c1_r, no gene assigned.
- MNXM1137677 => MNXM145 in the cytosol_1. MNXR95132_c1, no gene assigned.
- H2O + MNXM73 + MNXM1137677 => MNXM9 + MNXM739664 in the cytosol_1. MNXR152039_c1, encoded by HLX43_14275.
- MNXM258 + MNXM186 => MNXM1107898 + MNXM739946 in the cytosol_1. MNXR106812_c1_r, encoded by HLX43_05965.
- MNXM1107898 => MNXM1105855 in the cytosol_1. MNXR145972_c1_r, encoded by HLX43_12230.
- MNXM1107898 + MNXM258 => MNXM739945 + MNXM733314 in the cytosol_1. MNXR146501_c1_r, no gene assigned.
- MNXM1103718 + MNXM733314 => MNXM1 + MNXM1102191 + MNXM507505 in the cytosol_1. MNXR134290_c1, encoded by HLX43_03105.
- MNXM507505 => MNXM77 + MNXM258 in the cytosol_1. MNXR146784_c1, encoded by HLX43_04370 or HLX43_05945 or HLX43_15190.
- MNXM77 + MNXM258 => MNXM507505 in the cytosol_1. MNXR146784_c1_r, no gene assigned.
- H2O + MNXM507505 => MNXM9 + MNXM733314 in the cytosol_1. MNXR146377_c1, encoded by HLX43_11370.
- MNXM1101474 + MNXM733314 => MNXM1 + MNXM1102128 + MNXM507505 in the cytosol_1. MNXR189046_c1, encoded by HLX43_03105.
- MNXM1103428 + MNXM733314 => MNXM1 + MNXM1104559 + MNXM507505 in the cytosol_1. MNXR134292_c1, encoded by HLX43_03100.
- MNXM1107898 + MNXM258 => MNXM733314 + MNXM739946 in the cytosol_1. MNXR112107_c1_r, encoded by HLX43_04915.
- MNXM739946 + MNXM1108350 => MNXM256 + MNXM186 in the cytosol_1. MNXR110598_c1_r, encoded by HLX43_09350.
- MNXM732880 + MNXM77 => MNXM1104186 in the cytosol_1. MNXR166038_c1_r, encoded by HLX43_00335 or HLX43_11985.
- MNXM1104186 => MNXM732880 + MNXM77 in the cytosol_1. MNXR166038_c1, encoded by HLX43_02770 or HLX43_04030 or HLX43_05605 or HLX43_12740 or (HLX43_12730 and HLX43_12740).
- MNXM8 + MNXM732880 => MNXM1 + MNXM10 + MNXM310 in the cytosol_1. MNXR152943_c1, encoded by HLX43_04915.
- H2O + MNXM8 + MNXM310 => 2 MNXM1 + MNXM10 + MNXM23 in the cytosol_1. MNXR106430_c1, encoded by HLX43_14185.
- MNXM77 => MNXM739946 in the cytosol_1. MNXR146574_c1_r, no gene assigned.
- MNXM244 + MNXM77 => MNXM731882 in the cytosol_1. MNXR151551_c1_r, encoded by HLX43_09525 or HLX43_10910.
- MNXM731882 => MNXM244 + MNXM77 in the cytosol_1. MNXR151551_c1, encoded by HLX43_09525 or HLX43_10910.
- MNXM734590 + MNXM77 => MNXM738644 in the cytosol_1. MNXR153524_c1_r, encoded by HLX43_04915.
- MNXM738644 => MNXM734590 + MNXM77 in the cytosol_1. MNXR153524_c1, encoded by HLX43_04915.
- MNXM739945 => MNXM77 in the cytosol_1. MNXR146573_c1_r, encoded by HLX43_04825 or HLX43_15085.
- MNXM1107898 => MNXM1105857 in the cytosol_1. MNXR191977_c1_r, encoded by HLX51_00250.
- H2O + MNXM1105857 => MNXM9 + MNXM1105842 in the cytosol_1. MNXR145650_c1, encoded by HLX43_09770 or (HLX43_07785 and HLX43_09775) or (HLX43_09770 and HLX43_09775).
- MNXM1105857 => MNXM1107898 in the cytosol_1. MNXR191977_c1, encoded by HLX51_00250.
- MNXM1105857 => MNXM1106057 in the cytosol_1. MNXR145703_c1_r, encoded by HLX43_01455 or HLX43_07060.
- MNXM1106057 => MNXM1105857 in the cytosol_1. MNXR145703_c1, no gene assigned.
- MNXM901 => MNXM1238 in the cytosol_1. MNXR105224_c1, no gene assigned.
- MNXM1238 => MNXM901 in the cytosol_1. MNXR105224_c1_r, encoded by HLX43_00435 or HLX43_00890 or HLX43_03495 or HLX43_06905 or HLX43_07320.
- MNXM730763 => MNXM735090 + MNXM739946 in the cytosol_1. MNXR151536_c1, encoded by HLX43_11855.
- MNXM732594 => MNXM1108138 in the cytosol_1. MNXR146101_c1_r, encoded by HLX43_13050.
- MNXM738068 + MNXM1103718 + MNXM735771 => 2 MNXM1 + MNXM11 + MNXM1103302 + MNXM730898 in the cytosol_1. MNXR188696_c1, encoded by HLX43_14620 or HLX43_15565.
- MNXM3 + MNXM738068 + MNXM735771 => 2 MNXM1 + MNXM11 + MNXM728294 + MNXM730898 in the cytosol_1. MNXR103120_c1, encoded by HLX43_04355.
- MNXM738068 + MNXM683581 => MNXM1105732 + MNXM683582 in the cytosol_1. MNXR177585_c1, encoded by HLX43_02385 or HLX43_04100 or HLX43_08920 or HLX43_12520.
- 2 MNXM169 + MNXM683582 + MNXM8251 => MNXM728294 + 2 MNXM178 + MNXM683581 + MNXM730271 in the cytosol_1. MNXR177586_c1, encoded by HLX43_08255 or HLX43_15070.
- MNXM738068 + 2 MNXM1102072 + MNXM1020 => MNXM1105732 + 2 MNXM738804 + MNXM304 + 2 MNXM1103313 in the cytosol_1. MNXR174220_c1, encoded by HLX51_02365.
- MNXM3 + MNXM304 + MNXM96174 => MNXM1 + MNXM11 + MNXM728294 + MNXM1905 in the cytosol_1. MNXR108967_c1, encoded by HLX43_00395.
- MNXM738068 + MNXM820 => MNXM1 + MNXM25 + MNXM729663 in the cytosol_1. MNXR147683_c1_r, encoded by HLX43_04915.
- H2O + MNXM729663 => MNXM23 + MNXM729302 + MNXM123 in the cytosol_1. MNXR151505_c1, encoded by HLX43_04845 or HLX43_09735.
- MNXM123 + MNXM726753 => MNXM1 + 2 MNXM738804 in the cytosol_1. MNXR145178_c1, encoded by HLX43_01895 and HLX43_02415 or HLX43_04775 or HLX43_06750 or HLX43_13235 and HLX43_13240.
- MNXM123 => MNXM1 + MNXM124865 + MNXM1454 in the cytosol_1. MNXR112153_c1, encoded by HLX43_00620 or HLX43_04845 or HLX43_04850 or HLX43_09735.
- MNXM123 + MNXM1108051 => H2O + MNXM731818 in the cytosol_1. MNXR146298_c1_r, encoded by HLX43_00435 or HLX43_00890 or HLX43_03495 or HLX43_06905 or HLX43_07320.
- H2O + MNXM731818 => MNXM123 + MNXM1108051 in the cytosol_1. MNXR146298_c1, encoded by HLX43_00435 or HLX43_00890 or HLX43_03495 or HLX43_06905 or HLX43_07320.
- MNXM123 + MNXM1108057 => MNXM731818 in the cytosol_1. MNXR146295_c1_r, encoded by HLX43_00795.
- MNXM731818 => MNXM123 + MNXM1108057 in the cytosol_1. MNXR146295_c1, encoded by HLX43_09460.
- MNXM1105760 + MNXM123 => H2O + MNXM1102167 in the cytosol_1. MNXR190611_c1_r, encoded by HLX51_00250.
- H2O + MNXM729663 => MNXM123 + MNXM737787 in the cytosol_1. MNXR147209_c1_r, encoded by HLX43_00610 or HLX43_15615.
- MNXM737787 + MNXM733066 => H2O + MNXM731932 in the cytosol_1. MNXR104317_c1, encoded by HLX43_00620 or HLX43_04845 or HLX43_04850.
- H2O + MNXM731932 => MNXM23 + MNXM729302 + MNXM733066 in the cytosol_1. MNXR104316_c1, encoded by HLX43_00615 or HLX43_15610.
- MNXM733156 + MNXM733066 => MNXM1103841 + MNXM1676 in the cytosol_1. MNXR112794_c1, encoded by HLX43_07760.
- MNXM1103841 + MNXM1676 => MNXM733156 + MNXM733066 in the cytosol_1. MNXR112794_c1_r, encoded by HLX43_04230.
- H2O + MNXM3 + MNXM1676 => MNXM1 + MNXM11 + MNXM9 + MNXM1104411 in the cytosol_1. MNXR188840_c1, encoded by HLX43_02155.
- H2O + MNXM731932 => MNXM737787 + MNXM733066 in the cytosol_1. MNXR104317_c1_r, encoded by HLX43_00620 or HLX43_04845 or HLX43_04850.
- MNXM3 + MNXM737787 + MNXM91028 => 2 MNXM1 + MNXM11 + MNXM728294 + MNXM741353 in the cytosol_1. MNXR146418_c1, encoded by HLX43_00970.
- MNXM737787 + MNXM1103753 => H2O + MNXM29 + MNXM1103747 in the cytosol_1. MNXR112540_c1, encoded by HLX43_07295 or HLX43_10895.
- H2O + MNXM738068 => MNXM1 + MNXM124865 + MNXM737787 in the cytosol_1. MNXR96986_c1_r, no gene assigned.
- H2O + MNXM37 => MNXM741173 + MNXM729302 in the cytosol_1. MNXR100030_c1, encoded by HLX43_07185 or HLX43_15240.
- MNXM741173 + MNXM162546 => H2O + MNXM734248 in the cytosol_1. MNXR100134_c1_r, encoded by HLX43_00435 or HLX43_00890 or HLX43_03495 or HLX43_06905 or HLX43_07320.
- H2O + MNXM734248 => MNXM741173 + MNXM162546 in the cytosol_1. MNXR100134_c1, encoded by HLX43_00435 or HLX43_00890 or HLX43_03495 or HLX43_06905 or HLX43_07320.
- MNXM162546 + MNXM2091 => MNXM734248 + MNXM735848 in the cytosol_1. MNXR148422_c1_r, encoded by HLX43_10080.
- MNXM734248 + MNXM735848 => MNXM162546 + MNXM2091 in the cytosol_1. MNXR148422_c1, encoded by HLX43_07935.
- MNXM741173 + MNXM305 => MNXM20 + MNXM732376 in the cytosol_1. MNXR151409_c1_r, encoded by HLX43_12245.
- MNXM741173 + MNXM737312 => MNXM20 + MNXM696 in the cytosol_1. MNXR149850_c1_r, encoded by HLX43_15420.
- MNXM37 + MNXM1408 => MNXM1 + MNXM741173 + MNXM1103365 + MNXM1422 in the cytosol_1. MNXR188249_c1, encoded by HLX43_13060.
- MNXM1422 => H2O + MNXM1456 in the cytosol_1. MNXR100813_c1, encoded by HLX43_01410.
- H2O + MNXM3 + MNXM37 + MNXM1103300 => 2 MNXM1 + MNXM11 + MNXM8 + MNXM728294 + MNXM741173 in the cytosol_1. MNXR190938_c1, encoded by HLX43_00435 or HLX43_00890 or HLX43_03495 or HLX43_06905 or HLX43_07320.
- MNXM8 + MNXM90126 => MNXM1 + MNXM10 + MNXM1107898 in the cytosol_1. MNXR191290_c1, encoded by HLX43_02740 or HLX43_07670 or HLX43_14085.
- MNXM8 + MNXM1608 => MNXM10 + MNXM13 + MNXM23 in the cytosol_1. MNXR101339_c1, encoded by HLX43_06815.
- MNXM8 + MNXM3 => MNXM1 + MNXM5 + MNXM40333 in the cytosol_1. MNXR101882_c1, encoded by HLX43_09630.
- MNXM8 + MNXM1277 => MNXM1 + MNXM10 + MNXM1024 in the cytosol_1. MNXR100066_c1, encoded by HLX43_06210.
- MNXM8 + MNXM727604 => MNXM1 + MNXM10 + MNXM541 in the cytosol_1. MNXR102527_c1, encoded by HLX43_07345.
- MNXM8 + MNXM739346 => MNXM1 + MNXM10 + MNXM740871 in the cytosol_1. MNXR146427_c1, encoded by HLX43_00930.
- MNXM726711 + MNXM740871 => 3 MNXM1 + MNXM1104857 in the cytosol_1. MNXR146433_c1, encoded by HLX43_00925.
- MNXM8 + MNXM739347 => MNXM1 + MNXM10 + MNXM740870 in the cytosol_1. MNXR146426_c1, encoded by HLX43_00930.
- MNXM726711 + MNXM740870 => 2 MNXM1 + MNXM1104857 in the cytosol_1. MNXR146432_c1, encoded by HLX43_13690.
- MNXM8 + 2 MNXM490899 => MNXM1 + MNXM10 + MNXM729383 in the cytosol_1. MNXR100097_c1, no gene assigned.
- H2O + MNXM8 => 2 MNXM1 + MNXM728294 + MNXM355 in the cytosol_1. MNXR145755_c1, encoded by HLX43_09630.
- H2O + MNXM355 => MNXM729302 + MNXM1108016 in the cytosol_1. MNXR101969_c1, encoded by HLX43_03830.
- H2O + MNXM355 => MNXM9 + MNXM1101283 in the cytosol_1. MNXR188509_c1, encoded by HLX43_07040.
- MNXM8 + MNXM89661 => MNXM10 + MNXM20 + MNXM13 in the cytosol_1. MNXR100782_c1, encoded by HLX43_03365.
- MNXM8 + MNXM729371 => MNXM10 + MNXM13 + MNXM731896 in the cytosol_1. MNXR151547_c1, encoded by HLX43_10210.
- MNXM8 + MNXM736685 => MNXM1 + MNXM10 + MNXM729613 in the cytosol_1. MNXR146382_c1, encoded by HLX43_00370 or HLX43_01005 or HLX43_09685 or HLX43_12655.
- MNXM8 + MNXM725944 => MNXM10 + MNXM13 + MNXM159 in the cytosol_1. MNXR106779_c1, encoded by HLX43_00620 or HLX43_04845 or HLX43_04850 or HLX43_09735.
- H2O + MNXM8 + MNXM735455 => 2 MNXM1 + MNXM10 + MNXM1107769 in the cytosol_1. MNXR147168_c1, no gene assigned.
- MNXM8 + MNXM252 => MNXM1 + MNXM10 + MNXM235 in the cytosol_1. MNXR97424_c1, encoded by HLX43_10535.
- MNXM8 + MNXM2011 => MNXM1 + MNXM10 + MNXM728348 in the cytosol_1. MNXR146500_c1, encoded by HLX43_10675.
- MNXM728348 => MNXM1106181 in the cytosol_1. MNXR145149_c1_r, no gene assigned.
- MNXM1106181 => MNXM728348 in the cytosol_1. MNXR145149_c1, encoded by HLX43_00435 or HLX43_00890 or HLX43_03495 or HLX43_06905 or HLX43_07320.
- 2 H2O + MNXM8 + MNXM1105901 => 3 MNXM1 + MNXM10 + MNXM1107695 in the cytosol_1. MNXR145020_c1, encoded by HLX43_11550.
- H2O + MNXM8 + MNXM940 => 2 MNXM1 + MNXM10 + MNXM738927 in the cytosol_1. MNXR104876_c1, encoded by HLX43_08330.
- MNXM8 + MNXM736064 => 2 MNXM1 + MNXM10 + MNXM848 in the cytosol_1. MNXR100698_c1, encoded by HLX43_08330.
- H2O + MNXM8 + MNXM2992 => 2 MNXM1 + MNXM10 + MNXM1103496 in the cytosol_1. MNXR109412_c1, encoded by HLX43_00435 or HLX43_00890 or HLX43_03495 or HLX43_06905 or HLX43_07320.
- H2O + MNXM8 + MNXM754 => 2 MNXM1 + MNXM10 + MNXM982 in the cytosol_1. MNXR105208_c1, encoded by HLX43_14870.
- MNXM8 + MNXM726277 => MNXM1 + MNXM10 + MNXM741595 in the cytosol_1. MNXR146812_c1, encoded by HLX43_02310 or HLX43_02315.
- MNXM8 + MNXM5666 => 2 MNXM1 + MNXM10 + MNXM3108 in the cytosol_1. MNXR110812_c1, encoded by HLX43_04230.
- H2O + MNXM8 + MNXM1105983 => 4 MNXM1 + MNXM10 + 2 MNXM39 + MNXM1104391 in the cytosol_1. MNXR142626_c1, encoded by HLX43_04355 or HLX43_05430 or HLX43_14370.
- MNXM8 + MNXM734080 => MNXM10 + MNXM13 + MNXM145 in the cytosol_1. MNXR113581_c1, encoded by HLX43_03135.
- MNXM8 + MNXM741109 => MNXM10 + MNXM13 + MNXM404 in the cytosol_1. MNXR113436_c1, encoded by HLX43_04915.
- MNXM8 + MNXM10094 => MNXM1 + MNXM10 + MNXM8125 in the cytosol_1. MNXR115731_c1, no gene assigned.
- 2 MNXM8 + MNXM731835 + 2 MNXM169 => 2 MNXM10 + MNXM23 + 2 MNXM178 in the cytosol_1. rxn90054_c1, encoded by HLX43_11145.
- H2O + MNXM8 + MNXM1107920 => 2 MNXM1 + MNXM10 + MNXM727084 in the cytosol_1. MNXR152688_c1, no gene assigned.
- MNXM727084 => MNXM730306 in the cytosol_1. MNXR151152_c1, encoded by HLX51_00250.
- MNXM730306 => MNXM727084 in the cytosol_1. MNXR151152_c1_r, encoded by HLX51_00250.
- H2O + MNXM8 + MNXM1745 => 2 MNXM1 + MNXM10 + MNXM728089 in the cytosol_1. MNXR152949_c1, encoded by HLX51_08910 and HLX51_10945.
- MNXM8 + MNXM89612 => MNXM1 + MNXM10 + MNXM435 in the cytosol_1. MNXR95709_c1_r, encoded by HLX43_01060 or HLX43_11675 or HLX43_13980.
- MNXM3 + MNXM435 => MNXM1 + MNXM40333 + MNXM739946 in the cytosol_1. MNXR146589_c1, encoded by HLX43_00890 or HLX43_03495.
- MNXM8 + MNXM147789 => MNXM1 + MNXM10 + MNXM147794 in the cytosol_1. MNXR100745_c1_r, encoded by HLX43_02300.
- MNXM727276 + MNXM147794 => MNXM1104266 + MNXM1106156 in the cytosol_1. MNXR105195_c1_r, encoded by HLX43_15425.
- MNXM1104266 + MNXM738155 => MNXM727276 + MNXM733979 in the cytosol_1. MNXR111670_c1_r, encoded by HLX43_12845.
- MNXM3 + MNXM727276 + MNXM3272 => MNXM11 + MNXM728294 + MNXM5744 in the cytosol_1. MNXR134817_c1, encoded by HLX43_03580 or HLX43_05125 or HLX43_07665 or HLX43_07920 or HLX43_09250 or HLX43_10595 or HLX43_15105.
- MNXM5744 + MNXM9622 => MNXM1 + MNXM727276 + MNXM6582 in the cytosol_1. MNXR136213_c1, encoded by HLX43_11055.
- MNXM1103718 + MNXM6582 => MNXM1 + MNXM11 + MNXM8381 in the cytosol_1. MNXR136219_c1, encoded by HLX51_08125.
- MNXM66 + MNXM8381 => MNXM1103302 + MNXM11396 in the cytosol_1. MNXR136258_c1, encoded by HLX43_00485.
- H2O + MNXM11396 => MNXM1 + MNXM9 + MNXM5131 in the cytosol_1. MNXR136264_c1, no gene assigned.
- MNXM3 + MNXM727276 + MNXM3273 => MNXM11 + MNXM728294 + MNXM5746 in the cytosol_1. MNXR134818_c1, encoded by HLX43_03580 or HLX43_05125 or HLX43_07665 or HLX43_07920 or HLX43_09250 or HLX43_10595 or HLX43_15105.
- MNXM5746 + MNXM9621 => MNXM1 + MNXM727276 + MNXM6581 in the cytosol_1. MNXR136215_c1, encoded by HLX43_07235.
- MNXM1103718 + MNXM6581 => MNXM1 + MNXM11 + MNXM8380 in the cytosol_1. MNXR136221_c1, encoded by HLX51_10680.
- MNXM66 + MNXM8380 => MNXM1103302 + MNXM11394 in the cytosol_1. MNXR136260_c1, no gene assigned.
- H2O + MNXM11394 => MNXM1 + MNXM9 + MNXM5130 in the cytosol_1. MNXR136266_c1, encoded by HLX43_03940.
- MNXM3 + MNXM727276 + MNXM4587 => MNXM11 + MNXM728294 + MNXM5742 in the cytosol_1. MNXR134819_c1, encoded by HLX43_03580 or HLX43_05125 or HLX43_07665 or HLX43_07920 or HLX43_09250 or HLX43_10595 or HLX43_15105.
- MNXM5742 + MNXM9603 => MNXM1 + MNXM727276 + MNXM6573 in the cytosol_1. MNXR136211_c1, encoded by HLX43_11055.
- MNXM1103718 + MNXM6573 => MNXM1 + MNXM11 + MNXM8377 in the cytosol_1. MNXR136217_c1, encoded by HLX51_05825.
- MNXM66 + MNXM8377 => MNXM1103302 + MNXM11358 in the cytosol_1. MNXR136256_c1, encoded by HLX43_00485.
- H2O + MNXM11358 => MNXM1 + MNXM9 + MNXM5124 in the cytosol_1. MNXR136262_c1, no gene assigned.
- MNXM3 + MNXM727276 + MNXM734130 => MNXM11 + MNXM728294 + MNXM5741 in the cytosol_1. MNXR134820_c1, encoded by HLX43_07760.
- MNXM5741 + MNXM9620 => MNXM1 + MNXM727276 + MNXM6580 in the cytosol_1. MNXR136210_c1, encoded by HLX43_11055.
- MNXM1103718 + MNXM6580 => MNXM1 + MNXM11 + MNXM8379 in the cytosol_1. MNXR136216_c1, encoded by HLX51_00250.
- MNXM66 + MNXM8379 => MNXM1103302 + MNXM11392 in the cytosol_1. MNXR136255_c1, encoded by HLX43_00485.
- H2O + MNXM11392 => MNXM1 + MNXM9 + MNXM5129 in the cytosol_1. MNXR136261_c1, no gene assigned.
- MNXM727276 + MNXM733979 => MNXM1104266 + MNXM738155 in the cytosol_1. MNXR111670_c1, encoded by HLX43_12845.
- MNXM727276 + MNXM738151 => MNXM1 + MNXM1104266 + MNXM1104459 in the cytosol_1. MNXR111674_c1, encoded by HLX43_02365.
- MNXM3 + MNXM727276 + MNXM65318 => MNXM11 + MNXM728294 + MNXM90369 in the cytosol_1. MNXR136032_c1, encoded by HLX43_03580 or HLX43_05125 or HLX43_07665 or HLX43_07920 or HLX43_09250 or HLX43_10595 or HLX43_15105.
- MNXM3 + MNXM727276 + MNXM402 => MNXM1 + MNXM11 + MNXM728294 + MNXM1104435 in the cytosol_1. MNXR191000_c1, encoded by HLX43_03580 or HLX43_05125 or HLX43_07665 or HLX43_07920 or HLX43_09250 or HLX43_10595 or HLX43_15105.
- MNXM3 + MNXM727276 + MNXM8601 => MNXM1 + MNXM11 + MNXM728294 + MNXM18743 in the cytosol_1. MNXR136150_c1, encoded by HLX43_03580 or HLX43_05125 or HLX43_07665 or HLX43_07920 or HLX43_09250 or HLX43_10595 or HLX43_15105.
- MNXM3 + MNXM727276 + MNXM8600 => MNXM1 + MNXM11 + MNXM728294 + MNXM16086 in the cytosol_1. MNXR136151_c1, encoded by HLX43_03580 or HLX43_05125 or HLX43_07665 or HLX43_07920 or HLX43_09250 or HLX43_10595 or HLX43_15105.
- MNXM3 + MNXM727276 + MNXM8602 => MNXM1 + MNXM11 + MNXM728294 + MNXM18744 in the cytosol_1. MNXR136152_c1, no gene assigned.
- MNXM3 + MNXM727276 + MNXM3990 => MNXM11 + MNXM728294 + MNXM8749 in the cytosol_1. MNXR136347_c1, encoded by HLX43_03580 or HLX43_05125 or HLX43_07665 or HLX43_07920 or HLX43_09250 or HLX43_10595 or HLX43_15105.
- MNXM3 + MNXM727276 + MNXM4586 => MNXM11 + MNXM728294 + MNXM8304 in the cytosol_1. MNXR136348_c1, encoded by HLX43_03580 or HLX43_05125 or HLX43_07665 or HLX43_07920 or HLX43_09250 or HLX43_10595 or HLX43_15105.
- MNXM3 + MNXM727276 + MNXM3272 => MNXM11 + MNXM728294 + MNXM8751 in the cytosol_1. MNXR136349_c1, encoded by HLX43_03580 or HLX43_05125 or HLX43_07665 or HLX43_07920 or HLX43_09250 or HLX43_10595 or HLX43_15105.
- MNXM3 + MNXM727276 + MNXM3273 => MNXM11 + MNXM728294 + MNXM8753 in the cytosol_1. MNXR136350_c1, encoded by HLX43_03580 or HLX43_05125 or HLX43_07665 or HLX43_07920 or HLX43_09250 or HLX43_10595 or HLX43_15105.
- MNXM3 + MNXM727276 + MNXM734130 => MNXM11 + MNXM728294 + MNXM8755 in the cytosol_1. MNXR136352_c1, encoded by HLX43_10080.
- MNXM727276 + MNXM728548 => MNXM1104283 + MNXM740696 in the cytosol_1. MNXR151376_c1, encoded by HLX51_12280.
- MNXM3 + MNXM727276 + MNXM900 => MNXM11 + MNXM728294 + MNXM56353 in the cytosol_1. MNXR136034_c1, encoded by HLX51_03825.
- MNXM3 + MNXM727276 + MNXM65309 => MNXM11 + MNXM728294 + MNXM1105956 in the cytosol_1. MNXR136033_c1, encoded by HLX51_10575.
- MNXM727276 + MNXM731937 => MNXM740692 + MNXM1106093 in the cytosol_1. MNXR145554_c1_r, encoded by HLX43_03075 or HLX43_07635 or HLX43_14770.
- MNXM727276 + MNXM9096 => MNXM1105985 + MNXM1277 in the cytosol_1. MNXR190920_c1_r, encoded by HLX43_00435 or HLX43_00890 or HLX43_03495 or HLX43_06905 or HLX43_07320.
- MNXM1105985 + MNXM1277 => MNXM727276 + MNXM738205 in the cytosol_1. MNXR135216_c1, encoded by HLX43_12845.
- MNXM727276 + MNXM730792 => MNXM1104535 + MNXM1277 in the cytosol_1. MNXR190204_c1_r, encoded by HLX43_05260.
- MNXM1104535 + MNXM1277 => MNXM727276 + MNXM730792 in the cytosol_1. MNXR190204_c1, encoded by HLX43_05260.
- MNXM727276 + MNXM731117 => MNXM1104266 + MNXM738499 in the cytosol_1. MNXR111474_c1_r, encoded by HLX43_12845.
- MNXM727276 + MNXM731112 => MNXM1104266 + MNXM738494 in the cytosol_1. MNXR111478_c1_r, encoded by HLX43_12845.
- MNXM727276 + MNXM731107 => MNXM1104266 + MNXM731086 in the cytosol_1. MNXR111482_c1_r, encoded by HLX43_02745.
- MNXM727276 + MNXM91783 => MNXM1104266 + MNXM1104405 in the cytosol_1. MNXR111520_c1_r, encoded by HLX43_02745.
- H2O + MNXM1104405 => 2 MNXM1 + MNXM727276 + MNXM7161 in the cytosol_1. MNXR111752_c1, no gene assigned.
- MNXM727276 + MNXM739237 => MNXM1104266 + MNXM1106061 in the cytosol_1. MNXR111536_c1_r, encoded by HLX43_05150.
- MNXM727276 + MNXM1104147 => MNXM1106156 + MNXM1103837 in the cytosol_1. MNXR188833_c1_r, encoded by HLX43_00620 or HLX43_04845 or HLX43_04850 or HLX43_09735.
- MNXM1104535 + MNXM1277 => MNXM727276 + MNXM730790 in the cytosol_1. MNXR153366_c1, encoded by HLX43_05725.
- MNXM1277 + MNXM1104451 => MNXM1 + MNXM727276 + MNXM740469 in the cytosol_1. MNXR145034_c1, encoded by HLX43_04915.
- MNXM8 + MNXM1469 => MNXM1 + MNXM10 + MNXM5960 in the cytosol_1. MNXR135779_c1_r, encoded by HLX43_01325 or HLX43_09645.
- MNXM8 + MNXM728703 => MNXM1 + MNXM10 + MNXM5958 in the cytosol_1. MNXR135787_c1_r, encoded by HLX43_01325 or HLX43_09645.
- MNXM8 + MNXM728793 => MNXM1 + MNXM10 + MNXM172 in the cytosol_1. MNXR145013_c1_r, encoded by HLX43_11055.
- H2O + MNXM3 + MNXM37 + MNXM6955 => 3 MNXM1 + MNXM11 + MNXM728294 + MNXM741173 + MNXM5574 in the cytosol_1. MNXR95107_c1, encoded by HLX43_11540.